# Bacterial chemotaxis - Escherichia coli O78:H11:K80 H10407 (ETEC)
KEGG pathway elh02030
Organism: Escherichia coli O78:H11:K80 H10407 (ETEC) (Prokaryotes > Bacteria > Enterobacteria > Escherichia)
The steps and any description are KEGG's general ones. This genome's genes are matched to them by orthology.
Class: Cellular Processes > Cell motility

[Interactions and regulation (reference wiring, genes placed by orthology)]
  ETEC_1921 [cheA] activates ETEC_1915 [cheY] and ETEC_1916 [cheB] by phosphorylation.
  ETEC_1916 [cheB] activates and inhibits ETEC_4657 [tsr] group (ETEC_4657 [tsr], ETEC_1919 [tar], ETEC_1493 [trg], ETEC_1918 [tap]) and ETEC_3342 [aer] by demethylation.
  ETEC_3342 [aer] activates the complex of ETEC_1920 [cheW] + ETEC_1921 [cheA].
  ETEC_4657 [tsr] group activates the complex of ETEC_1920 [cheW] + ETEC_1921 [cheA].
  ETEC_1915 [cheY] acts indirectly on the complex of ETEC_2049 [fliN] + ETEC_2048 [fliM] + ETEC_2042 [fliG].
  The complex of ETEC_2049 [fliN] + ETEC_2048 [fliM] + ETEC_2042 [fliG] acts indirectly on the complex of ETEC_1923 [motA] + ETEC_0254 [motB]/ETEC_1922 [motB].
  ETEC_1917 [cheR] activates and inhibits ETEC_4657 [tsr] group and ETEC_3342 [aer] by methylation.
  ETEC_1914 [cheZ] inhibits ETEC_1915 [cheY] by dephosphorylation.
  ETEC_2049 [fliN] inhibits ETEC_1915 [cheY] by dephosphorylation.
  Maltose activates ETEC_4289 [malE].
  ETEC_4289 [malE] activates ETEC_1919 [tar].
  ETEC_1919 [tar] activates the complex of ETEC_1920 [cheW] + ETEC_1921 [cheA].
  D-Ribose activates ETEC_4042 [rbsB].
  ETEC_4042 [rbsB] activates ETEC_1493 [trg].
  ETEC_1493 [trg] activates the complex of ETEC_1920 [cheW] + ETEC_1921 [cheA].
  D-Galactose activates ETEC_2285 [mglB].
  ETEC_2285 [mglB] activates ETEC_1493 [trg].
  Dipeptide activates ETEC_3789 [dppA].
  ETEC_3789 [dppA] activates ETEC_1918 [tap].
  ETEC_1918 [tap] activates the complex of ETEC_1920 [cheW] + ETEC_1921 [cheA].
  Serine activates ETEC_4657 [tsr].
  ETEC_4657 [tsr] activates the complex of ETEC_1920 [cheW] + ETEC_1921 [cheA].
  L-Aspartate activates ETEC_1919 [tar].

[Genes]
  ETEC_1917: chemotaxis protein methyltransferase [K00575; EC 2.1.1.80]
  ETEC_2042: flagellar motor switch protein FliG [K02410]
  ETEC_2048: flagellar motor switch protein FliM [K02416]
  ETEC_2049: flagellar motor switch protein FliN [K02417]
  ETEC_1923: chemotaxis protein MotA (motility protein A) [K02556]
  ETEC_0254: lateral flagellar motor protein B (MotB-like) [K02557]
  ETEC_1922: chemotaxis protein MotB (motility protein B) [K02557]
  ETEC_1921: chemotaxis protein CheA [K03407; EC 2.7.13.3]
  ETEC_1920: purine-binding chemotaxis protein CheW [K03408]
  ETEC_1916: Chemotaxis response regulator protein-glutamate methylesterase [K03412; EC 3.1.1.61, 3.5.1.44]
  ETEC_1915: two-component system, chemotaxis family, chemotaxis protein CheY [K03413]
  ETEC_1914: chemotaxis protein CheZ [K03414]
  ETEC_3342: aerotaxis receptor [K03776]
  ETEC_4657: methyl-accepting chemotaxis protein I, serine sensor receptor [K05874]
  ETEC_1919: methyl-accepting chemotaxis protein II, aspartate sensor receptor [K05875]
  ETEC_1493: methyl-accepting chemotaxis protein III, ribose and galactose sensor receptor [K05876]
  ETEC_1918: methyl-accepting chemotaxis protein IV, peptide sensor receptor [K05877]
  ETEC_4289: maltose transport system, substrate-binding protein [K10108]
  ETEC_4042: D-ribose ABC transporter, substrate-binding protein [K10439]
  ETEC_2285: D-galactose ABC transporter, substrate-binding protein [K10540]
  ETEC_3789: dipeptide ABC transporter, substrate-binding protein [K12368]
